Drug metabolism in Bacteroides ovatus CL02T12C04 (part 1 of 2)
Subsystem of AGORA2 Bacteroides ovatus CL02T12C04, a genome-scale metabolic model of Bacteroides ovatus CL02T12C04, version 2.01. It holds 359 reactions and 6 genes.

- 1-hydroxy S-ibuprofen-glucuronide + H2O => 1-hydroxy S-ibuprofen + D-glucuronate + H+ in the cytosol. 1-hydroxy S-ibuprofen beta-glucuronidase, encoded by 997885.3.2132_56.peg or 997885.3.5493_56.peg.
- 1-hydroxy S-ibuprofen-glucuronide + H2O => 1-hydroxy S-ibuprofen + D-glucuronate + H+ in the periplasm. 1-hydroxy S-ibuprofen beta-glucuronidase  extracellular, periplasmatic, no gene assigned.
- 1-OH-midazolam-glucuronide + H2O => 1-OH-midazolam + D-glucuronate in the cytosol. 1-OH-midazolam-glucuronide beta-glucuronidase, encoded by 997885.3.2132_56.peg or 997885.3.5493_56.peg.
- 1-OH-midazolam-glucuronide + H2O => 1-OH-midazolam + D-glucuronate in the periplasm. 1-OH-midazolam-glucuronide beta-glucuronidase  extracellular, periplasmatic, no gene assigned.
- 2-hydroxy-atorvastatin-acyl-glucuronide + H2O => 2-hydroxy-atorvastatin-acid / ortho-hydroxy-atorvastatin acid + D-glucuronate + H+ in the cytosol. 2-hydroxy-atorvastatin-acyl-glucuronide beta-glucuronidase, encoded by 997885.3.2132_56.peg or 997885.3.5493_56.peg.
- 2-hydroxy-atorvastatin-acyl-glucuronide + H2O => 2-hydroxy-atorvastatin-acid / ortho-hydroxy-atorvastatin acid + D-glucuronate + H+ in the periplasm. 2-hydroxy-atorvastatin-acyl-glucuronide beta-glucuronidase  extracellular, periplasmatic, no gene assigned.
- 2-hydroxy-atorvastatin-lactone-glucuronide + H2O => 2-hydroxy-atorvastatin-lactone / ortho-hydroxy-atorvastatin lactone + D-glucuronate in the cytosol. 2-hydroxy-atorvastatin-lactone-glucuronide beta-glucuronidase, encoded by 997885.3.2132_56.peg or 997885.3.5493_56.peg.
- 2-hydroxy-atorvastatin-lactone-glucuronide + H2O => 2-hydroxy-atorvastatin-lactone / ortho-hydroxy-atorvastatin lactone + D-glucuronate in the periplasm. 2-hydroxy-atorvastatin-lactone-glucuronide beta-glucuronidase  extracellular, periplasmatic, no gene assigned.
- 2-hydroxy S-ibuprofen-glucuronide + H2O => 2-hydroxy-S-ibuprofen + D-glucuronate + H+ in the cytosol. 2-hydroxy-S-ibuprofen beta-glucuronidase, encoded by 997885.3.2132_56.peg or 997885.3.5493_56.peg.
- 2-hydroxy S-ibuprofen-glucuronide + H2O => 2-hydroxy-S-ibuprofen + D-glucuronate + H+ in the periplasm. 2-hydroxy-S-ibuprofen beta-glucuronidase  extracellular, periplasmatic, no gene assigned.
- 2-Hydroxy Carbamazepine Glucuronide + H2O => 2-Hydroxycarbamazepine + D-glucuronate in the cytosol. 2-Hydroxy Carbamazepine Glucuronide beta-glucuronidase, encoded by 997885.3.2132_56.peg or 997885.3.5493_56.peg.
- 2-Hydroxy Carbamazepine Glucuronide + H2O => 2-Hydroxycarbamazepine + D-glucuronate in the periplasm. 2-Hydroxy Carbamazepine Glucuronide beta-glucuronidase  extracellular, periplasmatic, no gene assigned.
- 2-Hydroxymetronidazole Glucuronide + H2O => 2-Hydroxymetronidazole + D-glucuronate in the cytosol. 2-Hydroxymetronidazole Glucuronide beta-glucuronidase, encoded by 997885.3.2132_56.peg or 997885.3.5493_56.peg.
- 2-Hydroxymetronidazole Glucuronide + H2O => 2-Hydroxymetronidazole + D-glucuronate in the periplasm. 2-Hydroxymetronidazole Glucuronide beta-glucuronidase  extracellular, periplasmatic, no gene assigned.
- 3-hydroxy S-ibuprofen-glucuronide + H2O => 3-hydroxy S-ibuprofen + D-glucuronate + H+ in the cytosol. 3-hydroxy S-ibuprofen beta-glucuronidase, encoded by 997885.3.2132_56.peg or 997885.3.5493_56.peg.
- 3-hydroxy S-ibuprofen-glucuronide + H2O => 3-hydroxy S-ibuprofen + D-glucuronate + H+ in the periplasm. 3-hydroxy S-ibuprofen beta-glucuronidase  extracellular, periplasmatic, no gene assigned.
- 3-Hydroxy Carbamazepine Glucuronide + H2O => 3-Hydroxycarbamazepine + D-glucuronate in the cytosol. 3-Hydroxy Carbamazepine Glucuronide beta-glucuronidase, encoded by 997885.3.2132_56.peg or 997885.3.5493_56.peg.
- 3-Hydroxy Carbamazepine Glucuronide + H2O => 3-Hydroxycarbamazepine + D-glucuronate in the periplasm. 3-Hydroxy Carbamazepine Glucuronide beta-glucuronidase  extracellular, periplasmatic, no gene assigned.
- 3-Hydroxydesloratadine Glucuronide + H2O => 3-Hydroxydesloratadine + D-glucuronate in the cytosol. 3-Hydroxydesloratadine Glucuronide beta-glucuronidase, encoded by 997885.3.2132_56.peg or 997885.3.5493_56.peg.
- 3-Hydroxydesloratadine Glucuronide + H2O => 3-Hydroxydesloratadine + D-glucuronate in the periplasm. 3-Hydroxydesloratadine Glucuronide beta-glucuronidase  extracellular, periplasmatic, no gene assigned.
- 3-Hydroxy N-Desethylamiodarone Glucuronide (3-Hydroxy_MDEA_Glc) (M15) + H2O => 3-Hydroxy N-Desethylamiodarone (3-Hydroxy_MDEA) (M8) + D-glucuronate in the cytosol. 3-Hydroxy N-Desethylamiodarone Glucuronide (3-Hydroxy_MDEA_Glc) (M15) beta-glucuronidase, encoded by 997885.3.2132_56.peg or 997885.3.5493_56.peg.
- 3-Hydroxy N-Desethylamiodarone Glucuronide (3-Hydroxy_MDEA_Glc) (M15) + H2O => 3-Hydroxy N-Desethylamiodarone (3-Hydroxy_MDEA) (M8) + D-glucuronate in the periplasm. 3-Hydroxy N-Desethylamiodarone Glucuronide (3-Hydroxy_MDEA_Glc) (M15) beta-glucuronidase  extracellular, periplasmatic, no gene assigned.
- 3-Hydroxymorphinan O-Glucuronide + H2O => 3-Hydroxymorphinan + D-glucuronate in the cytosol. 3-Hydroxymorphinan O-Glucuronide beta-glucuronidase, encoded by 997885.3.2132_56.peg or 997885.3.5493_56.peg.
- 3-Hydroxymorphinan O-Glucuronide + H2O => 3-Hydroxymorphinan + D-glucuronate in the periplasm. 3-Hydroxymorphinan O-Glucuronide beta-glucuronidase  extracellular, periplasmatic, no gene assigned.
- 4-Dehydroxytempol 1-O-Glucuronide + H2O => 4-Dehydroxytempol + D-glucuronate + H+ in the cytosol. 4-Dehydroxytempol 1-O-Glucuronide beta-glucuronidase, encoded by 997885.3.2132_56.peg or 997885.3.5493_56.peg.
- 4-Dehydroxytempol 1-O-Glucuronide + H2O => 4-Dehydroxytempol + D-glucuronate + H+ in the periplasm. 4-Dehydroxytempol 1-O-Glucuronide beta-glucuronidase  extracellular, periplasmatic, no gene assigned.
- 4-OH-midazolam-glucuronide + H2O => 4-OH-midazolam + D-glucuronate in the cytosol. 4-OH-midazolam-glucuronide beta-glucuronidase, encoded by 997885.3.2132_56.peg or 997885.3.5493_56.peg.
- 4-OH-midazolam-glucuronide + H2O => 4-OH-midazolam + D-glucuronate in the periplasm. 4-OH-midazolam-glucuronide beta-glucuronidase  extracellular, periplasmatic, no gene assigned.
- 4-Hydroxydiclofenac Glucuronide + H2O => 4-Hydroxydiclofenac + D-glucuronate + H+ in the cytosol. 4-Hydroxydiclofenac Glucuronide beta-glucuronidase, encoded by 997885.3.2132_56.peg or 997885.3.5493_56.peg.
- 4-Hydroxydiclofenac Glucuronide + H2O => 4-Hydroxydiclofenac + D-glucuronate + H+ in the periplasm. 4-Hydroxydiclofenac Glucuronide beta-glucuronidase  extracellular, periplasmatic, no gene assigned.
- 4-Hydroxybenzyl Ketoprofen Glucuronide + H2O => 4-Hydroxybenzyl Ketoprofen + D-glucuronate + H+ in the cytosol. 4-Hydroxybenzyl Ketoprofen Glucuronide beta-glucuronidase, encoded by 997885.3.2132_56.peg or 997885.3.5493_56.peg.
- 4-Hydroxybenzyl Ketoprofen Glucuronide + H2O => 4-Hydroxybenzyl Ketoprofen + D-glucuronate + H+ in the periplasm. 4-Hydroxybenzyl Ketoprofen Glucuronide beta-glucuronidase  extracellular, periplasmatic, no gene assigned.
- 4-Hydroxy Levamisole Glucuronide + H2O => 4-Hydroxy Levamisole (M1) + D-glucuronate in the cytosol. 4-Hydroxy Levamisole Glucuronide beta-glucuronidase, encoded by 997885.3.2132_56.peg or 997885.3.5493_56.peg.
- 4-Hydroxy Levamisole Glucuronide + H2O => 4-Hydroxy Levamisole (M1) + D-glucuronate in the periplasm. 4-Hydroxy Levamisole Glucuronide beta-glucuronidase  extracellular, periplasmatic, no gene assigned.
- 4-Hydroxymethamphetamine Glucuronide + H2O => 4-Hydroxymethamphetamine + D-glucuronate + H+ in the cytosol. 4-Hydroxymethamphetamine Glucuronide beta-glucuronidase, encoded by 997885.3.2132_56.peg or 997885.3.5493_56.peg.
- 4-Hydroxymethamphetamine Glucuronide + H2O => 4-Hydroxymethamphetamine + D-glucuronate + H+ in the periplasm. 4-Hydroxymethamphetamine Glucuronide beta-glucuronidase  extracellular, periplasmatic, no gene assigned.
- 4-Hydroxypropranolol Glucuronide + H2O => 4-Hydroxypropanolol + D-glucuronate in the cytosol. 4-Hydroxypropranolol Glucuronide beta-glucuronidase, encoded by 997885.3.2132_56.peg or 997885.3.5493_56.peg.
- 4-Hydroxypropranolol Glucuronide + H2O => 4-Hydroxypropanolol + D-glucuronate in the periplasm. 4-Hydroxypropranolol Glucuronide beta-glucuronidase  extracellular, periplasmatic, no gene assigned.
- 4-Hydroxy Triazolam Glucuronide + H2O => 4-Hydroxytriazolam + D-glucuronate in the cytosol. 4-Hydroxy Triazolam Glucuronide beta-glucuronidase, encoded by 997885.3.2132_56.peg or 997885.3.5493_56.peg.
- 4-Hydroxy Triazolam Glucuronide + H2O => 4-Hydroxytriazolam + D-glucuronate in the periplasm. 4-Hydroxy Triazolam Glucuronide beta-glucuronidase  extracellular, periplasmatic, no gene assigned.
- 4-Hydroxyvoriconazole Glucuronide + H2O => 4-Hydroxyvoriconazole + D-glucuronate + H+ in the cytosol. 4-Hydroxyvoriconazole Glucuronide beta-glucuronidase, encoded by 997885.3.2132_56.peg or 997885.3.5493_56.peg.
- 4-Hydroxyvoriconazole Glucuronide + H2O => 4-Hydroxyvoriconazole + D-glucuronate + H+ in the periplasm. 4-Hydroxyvoriconazole Glucuronide beta-glucuronidase  extracellular, periplasmatic, no gene assigned.
- 5-hydroxy-fluvastatin-glucuronide + H2O => 5-hydroxy-fluvastatin + D-glucuronate in the cytosol. 5-hydroxy-fluvastatin-glucuronide beta-glucuronidase, encoded by 997885.3.2132_56.peg or 997885.3.5493_56.peg.
- 5-hydroxy-fluvastatin-glucuronide + H2O => 5-hydroxy-fluvastatin + D-glucuronate in the periplasm. 5-hydroxy-fluvastatin-glucuronide beta-glucuronidase  extracellular, periplasmatic, no gene assigned.
- 5-Hydroxy-Sulfapyridine-O-Glucuronide + H2O => 5-Hydroxy-Sulfapyridine + D-glucuronate + H+ in the cytosol. 5-Hydroxy-Sulfapyridine-O-Glucuronide beta-glucuronidase, encoded by 997885.3.2132_56.peg or 997885.3.5493_56.peg.
- 5-Hydroxy-Sulfapyridine-O-Glucuronide + H2O => 5-Hydroxy-Sulfapyridine + D-glucuronate + H+ in the periplasm. 5-Hydroxy-Sulfapyridine-O-Glucuronide beta-glucuronidase  extracellular, periplasmatic, no gene assigned.
- 6-beta-OH-gliclazide-glucuronide + H2O => 6-beta-OH-gliclazide + D-glucuronate in the cytosol. 6-beta-OH-gliclazide-glucuronide beta-glucuronidase, encoded by 997885.3.2132_56.peg or 997885.3.5493_56.peg.
- 6-beta-OH-gliclazide-glucuronide + H2O => 6-beta-OH-gliclazide + D-glucuronate in the periplasm. 6-beta-OH-gliclazide-glucuronide beta-glucuronidase  extracellular, periplasmatic, no gene assigned.
- 6-hydroxy-fluvastatin-glucuronide + H2O => 6-hydroxy-fluvastatin + D-glucuronate in the cytosol. 6-hydroxy-fluvastatin-glucuronide beta-glucuronidase, encoded by 997885.3.2132_56.peg or 997885.3.5493_56.peg.
- 6-hydroxy-fluvastatin-glucuronide + H2O => 6-hydroxy-fluvastatin + D-glucuronate in the periplasm. 6-hydroxy-fluvastatin-glucuronide beta-glucuronidase  extracellular, periplasmatic, no gene assigned.
- 7-beta-OH-gliclazide-glucuronide + H2O => 7-beta-OH-gliclazide + D-glucuronate in the cytosol. 7-beta-OH-gliclazide beta-glucuronidase, encoded by 997885.3.2132_56.peg or 997885.3.5493_56.peg.
- 7-beta-OH-gliclazide-glucuronide + H2O => 7-beta-OH-gliclazide + D-glucuronate in the periplasm. 7-beta-OH-gliclazide beta-glucuronidase  extracellular, periplasmatic, no gene assigned.
- 7-hydroxy-Efavirenz Glucuronide + H2O => 7-hydroxy-Efavirenz + D-glucuronate + H+ in the cytosol. 7-hydroxy-Efavirenz Glucuronide beta-glucuronidase, encoded by 997885.3.2132_56.peg or 997885.3.5493_56.peg.
- 7-hydroxy-Efavirenz Glucuronide + H2O => 7-hydroxy-Efavirenz + D-glucuronate + H+ in the periplasm. 7-hydroxy-Efavirenz Glucuronide beta-glucuronidase  extracellular, periplasmatic, no gene assigned.
- 8,14-Dihydroxyefavirenz Glucuronide + H2O => 8,14-Dihydroxyefavirenz + D-glucuronate + H+ in the cytosol. 8 14-Dihydroxyefavirenz Glucuronide beta-glucuronidase, encoded by 997885.3.2132_56.peg or 997885.3.5493_56.peg.
- 8,14-Dihydroxyefavirenz Glucuronide + H2O => 8,14-Dihydroxyefavirenz + D-glucuronate + H+ in the periplasm. 8 14-Dihydroxyefavirenz Glucuronide beta-glucuronidase  extracellular, periplasmatic, no gene assigned.
- 8-hydroxy-Efavirenz Glucuronide + H2O => 8-hydroxy-Efavirenz + D-glucuronate + H+ in the cytosol. 8-hydroxy-Efavirenz Glucuronide beta-glucuronidase, encoded by 997885.3.2132_56.peg or 997885.3.5493_56.peg.
- 8-hydroxy-Efavirenz Glucuronide + H2O => 8-hydroxy-Efavirenz + D-glucuronate + H+ in the periplasm. 8-hydroxy-Efavirenz Glucuronide beta-glucuronidase  extracellular, periplasmatic, no gene assigned.
- Acetaminophen glucuronide + H2O => acetaminophen/ paracetamol + D-glucuronate in the cytosol. Acetaminophen glucuronide beta-glucuronidase, encoded by 997885.3.2132_56.peg or 997885.3.5493_56.peg.
- Acetaminophen glucuronide + H2O => acetaminophen/ paracetamol + D-glucuronate in the periplasm. Acetaminophen glucuronide beta-glucuronidase  extracellular, periplasmatic, no gene assigned.
- Acetaminophen Glucuronide + H2O => acetaminophen/ paracetamol + D-glucuronate in the cytosol. Acetaminophen Glucuronide beta-glucuronidase, encoded by 997885.3.2132_56.peg or 997885.3.5493_56.peg.
- Acetaminophen Glucuronide + H2O => acetaminophen/ paracetamol + D-glucuronate in the periplasm. Acetaminophen Glucuronide beta-glucuronidase  extracellular, periplasmatic, no gene assigned.
- Acetyl 4-Aminobenzoylglycine Glucuronide + H2O => Acetyl 4-Aminobenzoylglycine + D-glucuronate in the cytosol. Acetyl 4-Aminobenzoylglycine Glucuronide beta-glucuronidase, encoded by 997885.3.2132_56.peg or 997885.3.5493_56.peg.
- Acetyl 4-Aminobenzoylglycine Glucuronide + H2O => Acetyl 4-Aminobenzoylglycine + D-glucuronate in the periplasm. Acetyl 4-Aminobenzoylglycine Glucuronide beta-glucuronidase  extracellular, periplasmatic, no gene assigned.
- O2 [periplasm] + R788 (Fostamatinib) [periplasm] => CO2 [periplasm] + H+ [cytosol] + phosphate [cytosol] + R406 [periplasm]. Glycerone Phosphate Phosphohydrolase (Fostamatinib), periplasmatic, no gene assigned.
- 4-Hydroxyalprazolam Glucuronide + H2O => 4-Hydroxyalprazolam + D-glucuronate in the cytosol. 4-Hydroxyalprazolam Glucuronide beta-glucuronidase, encoded by 997885.3.2132_56.peg or 997885.3.5493_56.peg.
- 4-Hydroxyalprazolam Glucuronide + H2O => 4-Hydroxyalprazolam + D-glucuronate in the periplasm. 4-Hydroxyalprazolam Glucuronide beta-glucuronidase  extracellular, periplasmatic, no gene assigned.
- Alpha-Hydroxyalprazolam Glucuronide + H2O => Alpha-Hydroxyalprazolam + D-glucuronate in the cytosol. Alpha-Hydroxyalprazolam Glucuronide beta-glucuronidase, encoded by 997885.3.2132_56.peg or 997885.3.5493_56.peg.
- Alpha-Hydroxyalprazolam Glucuronide + H2O => Alpha-Hydroxyalprazolam + D-glucuronate in the periplasm. Alpha-Hydroxyalprazolam Glucuronide beta-glucuronidase  extracellular, periplasmatic, no gene assigned.
- Desmethylalfentanil Glucuronide (AM14 Glucuronide) + H2O => Desmethylalfentanil (AM14) + D-glucuronate + H+ in the cytosol. Desmethylalfentanil Glucuronide (AM14 Glucuronide) beta-glucuronidase, encoded by 997885.3.2132_56.peg or 997885.3.5493_56.peg.
- Desmethylalfentanil Glucuronide (AM14 Glucuronide) + H2O => Desmethylalfentanil (AM14) + D-glucuronate + H+ in the periplasm. Desmethylalfentanil Glucuronide (AM14 Glucuronide) beta-glucuronidase  extracellular, periplasmatic, no gene assigned.
- AM1c-glucuronide (cyclosporine) + H2O => AM1c (cyclosporine) + D-glucuronate in the cytosol. AM1c-glucuronide (cyclosporine) beta-glucuronidase, encoded by 997885.3.2132_56.peg or 997885.3.5493_56.peg.
- AM1c-glucuronide (cyclosporine) + H2O => AM1c (cyclosporine) + D-glucuronate in the periplasm. AM1c-glucuronide (cyclosporine) beta-glucuronidase  extracellular, periplasmatic, no gene assigned.
- N-(4-Hydroxyphenyl)Propanamide Glucuronide (AM5 Glucuronide) + H2O => N-(4-Hydroxyphenyl)Propanamide (AM5) + D-glucuronate + H+ in the cytosol. N-(4-Hydroxyphenyl)Propanamide Glucuronide (AM5 Glucuronide) beta-glucuronidase, encoded by 997885.3.2132_56.peg or 997885.3.5493_56.peg.
- N-(4-Hydroxyphenyl)Propanamide Glucuronide (AM5 Glucuronide) + H2O => N-(4-Hydroxyphenyl)Propanamide (AM5) + D-glucuronate + H+ in the periplasm. N-(4-Hydroxyphenyl)Propanamide Glucuronide (AM5 Glucuronide) beta-glucuronidase  extracellular, periplasmatic, no gene assigned.
- Desmethylnoralfentanil Glucuronide (AM6 Glucuronide) + H2O => Desmethylnoralfentanil (AM6) + D-glucuronate + H+ in the cytosol. Desmethylnoralfentanil Glucuronide (AM6 Glucuronide) beta-glucuronidase, encoded by 997885.3.2132_56.peg or 997885.3.5493_56.peg.
- Desmethylnoralfentanil Glucuronide (AM6 Glucuronide) + H2O => Desmethylnoralfentanil (AM6) + D-glucuronate + H+ in the periplasm. Desmethylnoralfentanil Glucuronide (AM6 Glucuronide) beta-glucuronidase  extracellular, periplasmatic, no gene assigned.
- Carboxylamiodarone Glucuronide (M19) + H2O => Carboxylamiodarone (M12) + D-glucuronate + H+ in the cytosol. Carboxylamiodarone Glucuronide (M19) beta-glucuronidase, encoded by 997885.3.2132_56.peg or 997885.3.5493_56.peg.
- Carboxylamiodarone Glucuronide (M19) + H2O => Carboxylamiodarone (M12) + D-glucuronate + H+ in the periplasm. Carboxylamiodarone Glucuronide (M19) beta-glucuronidase  extracellular, periplasmatic, no gene assigned.
- Amiodarone Glucuronide (M16) + H2O => Amiodarone + D-glucuronate + H+ in the cytosol. Amiodarone Glucuronide (M16) beta-glucuronidase, encoded by 997885.3.2132_56.peg or 997885.3.5493_56.peg.
- Amiodarone Glucuronide (M16) + H2O => Amiodarone + D-glucuronate + H+ in the periplasm. Amiodarone Glucuronide (M16) beta-glucuronidase  extracellular, periplasmatic, no gene assigned.
- Amantadine M6 Glucuronide + H2O => Oxidation Product Of M3 M6 + D-glucuronate in the cytosol. Amantadine M6 Glucuronide beta-glucuronidase, encoded by 997885.3.2132_56.peg or 997885.3.5493_56.peg.
- Amantadine M6 Glucuronide + H2O => Oxidation Product Of M3 M6 + D-glucuronate in the periplasm. Amantadine M6 Glucuronide beta-glucuronidase  extracellular, periplasmatic, no gene assigned.
- 4-Aminobenzoylglycine Glucuronide + H2O => 4-Aminobenzoylglycine + D-glucuronate in the cytosol. 4-Aminobenzoylglycine Glucuronide beta-glucuronidase, encoded by 997885.3.2132_56.peg or 997885.3.5493_56.peg.
- 4-Aminobenzoylglycine Glucuronide + H2O => 4-Aminobenzoylglycine + D-glucuronate in the periplasm. 4-Aminobenzoylglycine Glucuronide beta-glucuronidase  extracellular, periplasmatic, no gene assigned.
- atorvastatin-acyl-glucuronide / G2 => atorvastatin-lactone + D-glucuronate in the cytosol. atorvastatin-acyl-glucuronide / G2 beta-glucuronidase, encoded by 997885.3.2132_56.peg or 997885.3.5493_56.peg.
- atorvastatin-acyl-glucuronide / G2 => atorvastatin-lactone + D-glucuronate in the periplasm. atorvastatin-acyl-glucuronide / G2 beta-glucuronidase  extracellular, periplasmatic, no gene assigned.
- atorvastatin-ether-glucuronide -G1 + 2 H2O => atorvastatin-acid + 2 D-glucuronate in the cytosol. atorvastatin-ether-glucuronide -G1 beta-glucuronidase, encoded by 997885.3.2132_56.peg or 997885.3.5493_56.peg.
- atorvastatin-ether-glucuronide -G1 + 2 H2O => atorvastatin-acid + 2 D-glucuronate in the periplasm. atorvastatin-ether-glucuronide -G1 beta-glucuronidase  extracellular, periplasmatic, no gene assigned.
- atorvastatin-lactone-ether-glucuronide / G3 + H2O => atorvastatin-lactone + D-glucuronate in the cytosol. atorvastatin-lactone-ether-glucuronide / G3 beta-glucuronidase, encoded by 997885.3.2132_56.peg or 997885.3.5493_56.peg.
- atorvastatin-lactone-ether-glucuronide / G3 + H2O => atorvastatin-lactone + D-glucuronate in the periplasm. atorvastatin-lactone-ether-glucuronide / G3 beta-glucuronidase  extracellular, periplasmatic, no gene assigned.
- Bis-(P-Hydroxy-Phenyl)-Pyridyl-2-Methane Glucuronide + H2O => (Bis-(P-Hydroxyphenyl)-Pyridyl-2-Methane + D-glucuronate + H+ in the cytosol. Bis-(P-Hydroxy-Phenyl)-Pyridyl-2-Methane Glucuronide beta-glucuronidase, encoded by 997885.3.2132_56.peg or 997885.3.5493_56.peg.
- Bis-(P-Hydroxy-Phenyl)-Pyridyl-2-Methane Glucuronide + H2O => (Bis-(P-Hydroxyphenyl)-Pyridyl-2-Methane + D-glucuronate + H+ in the periplasm. Bis-(P-Hydroxy-Phenyl)-Pyridyl-2-Methane Glucuronide beta-glucuronidase  extracellular, periplasmatic, no gene assigned.
- BILR M10 + H2O => BILR 355 + D-glucuronate + H+ in the cytosol. BILR M10 beta-glucuronidase, encoded by 997885.3.2132_56.peg or 997885.3.5493_56.peg.
- BILR M10 + H2O => BILR 355 + D-glucuronate + H+ in the periplasm. BILR M10 beta-glucuronidase  extracellular, periplasmatic, no gene assigned.
- BILR M12 + H2O => BILR M7 + D-glucuronate + H+ in the cytosol. BILR M12 beta-glucuronidase, encoded by 997885.3.2132_56.peg or 997885.3.5493_56.peg.
- BILR M12 + H2O => BILR M7 + D-glucuronate + H+ in the periplasm. BILR M12 beta-glucuronidase  extracellular, periplasmatic, no gene assigned.
- BILR M15 + H2O => BILR M14 + D-glucuronate + H+ in the cytosol. BILR M15 beta-glucuronidase, encoded by 997885.3.2132_56.peg or 997885.3.5493_56.peg.
- BILR M15 + H2O => BILR M14 + D-glucuronate + H+ in the periplasm. BILR M15 beta-glucuronidase  extracellular, periplasmatic, no gene assigned.
- BILR M16 + H2O => BILR 355 + D-glucuronate + H+ in the cytosol. BILR M16 beta-glucuronidase, encoded by 997885.3.2132_56.peg or 997885.3.5493_56.peg.
- BILR M16 + H2O => BILR 355 + D-glucuronate + H+ in the periplasm. BILR M16 beta-glucuronidase  extracellular, periplasmatic, no gene assigned.
- Bosentan Glucuronide + H2O => Bosentan + D-glucuronate + H+ in the cytosol. Bosentan Glucuronide beta-glucuronidase, encoded by 997885.3.2132_56.peg or 997885.3.5493_56.peg.
- Bosentan Glucuronide + H2O => Bosentan + D-glucuronate + H+ in the periplasm. Bosentan Glucuronide beta-glucuronidase  extracellular, periplasmatic, no gene assigned.
- Benzoic Acid Glucuronide + H2O => benzoate + D-glucuronate + H+ in the cytosol. Benzoic Acid Glucuronide beta-glucuronidase, encoded by 997885.3.2132_56.peg or 997885.3.5493_56.peg.
- Benzoic Acid Glucuronide + H2O => benzoate + D-glucuronate + H+ in the periplasm. Benzoic acid glucuronide beta-glucuronidase  extracellular, periplasmatic, no gene assigned.
- S-carboxy ibuprofen glucuronide + H2O => S-carboxy ibuprofen + D-glucuronate + H+ in the cytosol. S-carboxy ibuprofen beta-glucuronidase, encoded by 997885.3.2132_56.peg or 997885.3.5493_56.peg.
- S-carboxy ibuprofen glucuronide + H2O => S-carboxy ibuprofen + D-glucuronate + H+ in the periplasm. S-carboxy ibuprofen beta-glucuronidase  extracellular, periplasmatic, no gene assigned.
- Carbamazepine Glucuronide + H2O => Carbamazepine + D-glucuronate in the cytosol. Carbamazepine Glucuronide beta-glucuronidase, encoded by 997885.3.2132_56.peg or 997885.3.5493_56.peg.
- Carbamazepine Glucuronide + H2O => Carbamazepine + D-glucuronate in the periplasm. Carbamazepine Glucuronide beta-glucuronidase  extracellular, periplasmatic, no gene assigned.
- CD6168 Glucuronide + H2O => CD6168 + D-glucuronate + 2 H+ in the cytosol. CD6168 Glucuronide beta-glucuronidase, encoded by 997885.3.2132_56.peg or 997885.3.5493_56.peg.
- CD6168 Glucuronide + H2O => CD6168 + D-glucuronate + 2 H+ in the periplasm. CD6168 Glucuronide beta-glucuronidase  extracellular, periplasmatic, no gene assigned.
- Chloramphenicol 3-Glucuronide + H2O => Chloramphenicol + D-glucuronate in the cytosol. Chloramphenicol 3-Glucuronide beta-glucuronidase, encoded by 997885.3.2132_56.peg or 997885.3.5493_56.peg.
- Chloramphenicol + H+ + NADPH <=> H2O + NADP+ + Nitrosochloramphenicol in the cytosol. Chloramphenicol Microbiota nitroreduction, encoded by 997885.3.1695.peg or 997885.3.889.peg.
- Chloramphenicol 3-Glucuronide + H2O => Chloramphenicol + D-glucuronate in the periplasm. Chloramphenicol 3-Glucuronide beta-glucuronidase  extracellular, periplasmatic, no gene assigned.
- Carboxycelecoxib Glucuronide + H2O => Carboxycelecoxib + D-glucuronate + H+ in the cytosol. Carboxycelecoxib Glucuronide beta-glucuronidase, encoded by 997885.3.2132_56.peg or 997885.3.5493_56.peg.
- Carboxycelecoxib Glucuronide + H2O => Carboxycelecoxib + D-glucuronate + H+ in the periplasm. Carboxycelecoxib Glucuronide beta-glucuronidase  extracellular, periplasmatic, no gene assigned.
- Celecoxib Glucuronide + H2O => Celecoxib + D-glucuronate in the cytosol. Celecoxib Glucuronide beta-glucuronidase, encoded by 997885.3.2132_56.peg or 997885.3.5493_56.peg.
- Celecoxib Glucuronide + H2O => Celecoxib + D-glucuronate in the periplasm. Celecoxib Glucuronide beta-glucuronidase  extracellular, periplasmatic, no gene assigned.
- Clopidogrel Acyl-Beta-D-Glucuronide + H2O => Clopidogrel Carboxylic Acid + D-glucuronate in the cytosol. Clopidogrel Acyl-Beta-D-Glucuronide beta-glucuronidase, encoded by 997885.3.2132_56.peg or 997885.3.5493_56.peg.
- Clopidogrel Acyl-Beta-D-Glucuronide + H2O => Clopidogrel Carboxylic Acid + D-glucuronate in the periplasm. Clopidogrel Acyl-Beta-D-Glucuronide beta-glucuronidase  extracellular, periplasmatic, no gene assigned.
- cerivastatin-M1-glucuronide + H2O => cerivastatin-M1 + D-glucuronate in the cytosol. cerivastatin-M1-glucuronide beta-glucuronidase, encoded by 997885.3.2132_56.peg or 997885.3.5493_56.peg.
- cerivastatin-M1-glucuronide + H2O => cerivastatin-M1 + D-glucuronate in the periplasm. cerivastatin-M1-glucuronide beta-glucuronidase  extracellular, periplasmatic, no gene assigned.
- cerivastatin-M23-glucuronide + H2O => cerivastatin-M23 + D-glucuronate in the cytosol. cerivastatin-M23-glucuronide beta-glucuronidase, encoded by 997885.3.2132_56.peg or 997885.3.5493_56.peg.
- cerivastatin-M23-glucuronide + H2O => cerivastatin-M23 + D-glucuronate in the periplasm. cerivastatin-M23-glucuronide beta-glucuronidase  extracellular, periplasmatic, no gene assigned.
- Clonazepam + 3 H+ + 3 NADPH <=> 7-Aminoclonazepam + 2 H2O + 3 NADP+ in the cytosol. Clonazepam Microbiota nitroreduction, encoded by 997885.3.1695.peg or 997885.3.889.peg.
- Deaminated Amiodarone Glucuronide (M14) + H2O => Deaminated Amiodarone (M5) + D-glucuronate in the cytosol. Deaminated Amiodarone Glucuronide (M14) beta-glucuronidase, encoded by 997885.3.2132_56.peg or 997885.3.5493_56.peg.
- Deaminated Amiodarone Glucuronide (M14) + H2O => Deaminated Amiodarone (M5) + D-glucuronate in the periplasm. Deaminated Amiodarone Glucuronide (M14) beta-glucuronidase  extracellular, periplasmatic, no gene assigned.
- Diclofenac Acyl Glucuronide + H2O => Diclofenac + D-glucuronate + H+ in the cytosol. Diclofenac Acyl Glucuronide beta-glucuronidase, encoded by 997885.3.2132_56.peg or 997885.3.5493_56.peg.
- Diclofenac Acyl Glucuronide + H2O => Diclofenac + D-glucuronate + H+ in the periplasm. Diclofenac Acyl Glucuronide beta-glucuronidase  extracellular, periplasmatic, no gene assigned.
- Di-N-Desethylamiodarone Glucuronide Conjugate (DDEA_Glc) + H2O => Di-N-Desethylamiodarone (DDEA) + D-glucuronate in the cytosol. Di-N-Desethylamiodarone Glucuronide Conjugate (DDEA_Glc) beta-glucuronidase, encoded by 997885.3.2132_56.peg or 997885.3.5493_56.peg.
- Di-N-Desethylamiodarone Glucuronide Conjugate (DDEA_Glc) + H2O => Di-N-Desethylamiodarone (DDEA) + D-glucuronate in the periplasm. Di-N-Desethylamiodarone Glucuronide Conjugate (DDEA_Glc) beta-glucuronidase  extracellular, periplasmatic, no gene assigned.
- Desmethylastemozole Glucuronide + H2O => Desmethylastemizole + D-glucuronate in the cytosol. Desmethylastemozole Glucuronide beta-glucuronidase, encoded by 997885.3.2132_56.peg or 997885.3.5493_56.peg.
- Desmethylastemozole Glucuronide + H2O => Desmethylastemizole + D-glucuronate in the periplasm. Desmethylastemozole Glucuronide beta-glucuronidase  extracellular, periplasmatic, no gene assigned.
- Gemcitabine + H2O + H+ => 2,2-Difluorodeoxyuridine + Ammonium in the cytosol. Cytidine Deaminase (Gemcitabine), encoded by 997885.3.3456.peg.
- Digoxin 16-Glucuronide + H2O => Digoxin + D-glucuronate + H+ in the cytosol. Digoxin 16-Glucuronide beta-glucuronidase, encoded by 997885.3.2132_56.peg or 997885.3.5493_56.peg.
- Digoxin 16-Glucuronide + H2O => Digoxin + D-glucuronate + H+ in the periplasm. Digoxin 16-Glucuronide beta-glucuronidase  extracellular, periplasmatic, no gene assigned.
- Deleobuvir Glucuronide + H2O => Deleobuvir + D-glucuronate + 2 H+ in the cytosol. Deleobuvir Glucuronide beta-glucuronidase, encoded by 997885.3.2132_56.peg or 997885.3.5493_56.peg.
- Deleobuvir Glucuronide + H2O => Deleobuvir + D-glucuronate + 2 H+ in the periplasm. Deleobuvir Glucuronide beta-glucuronidase  extracellular, periplasmatic, no gene assigned.
- Donepezil Metabolite M11 + H2O => 6-O-Desmethyldonepezil + D-glucuronate in the cytosol. Donepezil Metabolite M11 beta-glucuronidase, encoded by 997885.3.2132_56.peg or 997885.3.5493_56.peg.
- Donepezil Metabolite M11 + H2O => 6-O-Desmethyldonepezil + D-glucuronate in the periplasm. Donepezil Metabolite M11 beta-glucuronidase  extracellular, periplasmatic, no gene assigned.
- Donepezil Metabolite M12 + H2O => 5-O-Desmethyl Donepezil + D-glucuronate in the cytosol. Donepezil Metabolite M12 beta-glucuronidase, encoded by 997885.3.2132_56.peg or 997885.3.5493_56.peg.
- Donepezil Metabolite M12 + H2O => 5-O-Desmethyl Donepezil + D-glucuronate in the periplasm. Donepezil Metabolite M12 beta-glucuronidase  extracellular, periplasmatic, no gene assigned.
- Donepezil Metabolite M13 + H2O => Donepezil Metabolite M9 + D-glucuronate in the cytosol. Donepezil Metabolite M13 beta-glucuronidase, encoded by 997885.3.2132_56.peg or 997885.3.5493_56.peg.
- Donepezil Metabolite M13 + H2O => Donepezil Metabolite M9 + D-glucuronate in the periplasm. Donepezil Metabolite M13 beta-glucuronidase  extracellular, periplasmatic, no gene assigned.
- Donepezil Metabolite M14 + H2O => Donepezil Metabolite M9 + D-glucuronate in the cytosol. Donepezil Metabolite M14 beta-glucuronidase, encoded by 997885.3.2132_56.peg or 997885.3.5493_56.peg.
- Donepezil Metabolite M14 + H2O => Donepezil Metabolite M9 + D-glucuronate in the periplasm. Donepezil Metabolite M14 beta-glucuronidase  extracellular, periplasmatic, no gene assigned.
- Etravarine Dihydroxylated Glucuronide + H2O => Etravarine Dihydroxylated (M4, M5, M6) + D-glucuronate + H+ in the cytosol. Etravarine Dihydroxylated Glucuronide beta-glucuronidase, encoded by 997885.3.2132_56.peg or 997885.3.5493_56.peg.
- Etravarine Dihydroxylated Glucuronide + H2O => Etravarine Dihydroxylated (M4, M5, M6) + D-glucuronate + H+ in the periplasm. Etravarine Dihydroxylated Glucuronide beta-glucuronidase  extracellular, periplasmatic, no gene assigned.
- Dihydroxyvoriconazole Glucuronide + H2O => Dihydroxyvoriconazole + D-glucuronate + H+ in the cytosol. Dihydroxyvoriconazole Glucuronide beta-glucuronidase, encoded by 997885.3.2132_56.peg or 997885.3.5493_56.peg.
- Dihydroxyvoriconazole Glucuronide + H2O => Dihydroxyvoriconazole + D-glucuronate + H+ in the periplasm. Dihydroxyvoriconazole Glucuronide beta-glucuronidase  extracellular, periplasmatic, no gene assigned.
- Dextrorphan O-Glucuronide + H2O => Dextrorphan + D-glucuronate + H+ in the cytosol. Dextrorphan O-Glucuronide beta-glucuronidase, encoded by 997885.3.2132_56.peg or 997885.3.5493_56.peg.
- Dextrorphan O-Glucuronide + H2O => Dextrorphan + D-glucuronate + H+ in the periplasm. Dextrorphan O-Glucuronide beta-glucuronidase  extracellular, periplasmatic, no gene assigned.
- Efavirenz Glucuronide + H2O => Efavirenz + D-glucuronate + H+ in the cytosol. Efavirenz Glucuronide beta-glucuronidase, encoded by 997885.3.2132_56.peg or 997885.3.5493_56.peg.
- Efavirenz Glucuronide + H2O => Efavirenz + D-glucuronate + H+ in the periplasm. Efavirenz Glucuronide beta-glucuronidase  extracellular, periplasmatic, no gene assigned.
- Eltrombopag Glucuronide (M2) + H2O => Eltrombopag + D-glucuronate + H+ in the cytosol. Eltrombopag Glucuronide (M2) beta-glucuronidase, encoded by 997885.3.2132_56.peg or 997885.3.5493_56.peg.
- Eltrombopag Glucuronide (M2) + H2O => Eltrombopag + D-glucuronate + H+ in the periplasm. Eltrombopag Glucuronide (M2) beta-glucuronidase  extracellular, periplasmatic, no gene assigned.
- Eltrombopag M4 (Glucuronide Conjugate) + H2O => D-glucuronate + H+ + Sb_Y (Intermediate Of M4) in the cytosol. Eltrombopag M4 (Glucuronide Conjugate) beta-glucuronidase, encoded by 997885.3.2132_56.peg or 997885.3.5493_56.peg.
- Eltrombopag M4 (Glucuronide Conjugate) + H2O => D-glucuronate + H+ + Sb_Y (Intermediate Of M4) in the periplasm. Eltrombopag M4 (Glucuronide Conjugate) beta-glucuronidase  extracellular, periplasmatic, no gene assigned.
- 17beta-estradiol 3-glucosiduronic acid + H2O => Estradiol c + D-glucuronate + H+ in the cytosol. Estradiol-17-glucuronide beta-glucuronidase, encoded by 997885.3.2132_56.peg or 997885.3.5493_56.peg.
- 17beta-estradiol 3-glucosiduronic acid + H2O => Estradiol c + D-glucuronate + H+ in the periplasm. Estradiol-17-glucuronide beta-glucuronidase  extracellular, periplasmatic, no gene assigned.
- 16-Glucuronide-estriol + H2O => Estriol c + D-glucuronate + H+ in the cytosol. Estriol-16-glucuronide beta-glucuronidase, encoded by 997885.3.2132_56.peg or 997885.3.5493_56.peg.
- 16-Glucuronide-estriol + H2O => Estriol c + D-glucuronate + H+ in the periplasm. Estriol-16-glucuronide beta-glucuronidase  extracellular, periplasmatic, no gene assigned.
- estrone 3-glucosiduronic acid + H2O => Estrone cytosol + D-glucuronate + H+ in the cytosol. Estrone-3-glucuronide beta-glucuronidase, encoded by 997885.3.2132_56.peg or 997885.3.5493_56.peg.
- estrone 3-glucosiduronic acid + H2O => Estrone cytosol + D-glucuronate + H+ in the periplasm. Estrone-3-glucuronide beta-glucuronidase  extracellular, periplasmatic, no gene assigned.
- Ezetimibe Glucuronide + H2O => Ezetimibe + D-glucuronate in the cytosol. Ezetimibe Glucuronide beta-glucuronidase, encoded by 997885.3.2132_56.peg or 997885.3.5493_56.peg.
- Ezetimibe Glucuronide + H2O => Ezetimibe + D-glucuronate in the periplasm. Ezetimibe Glucuronide beta-glucuronidase  extracellular, periplasmatic, no gene assigned.
- fluvstatin-glucuronide + H2O => fluvastatin + D-glucuronate in the cytosol. fluvstatin-glucuronide beta-glucuronidase, encoded by 997885.3.2132_56.peg or 997885.3.5493_56.peg.
- fluvstatin-glucuronide + H2O => fluvastatin + D-glucuronate in the periplasm. fluvstatin-glucuronide beta-glucuronidase  extracellular, periplasmatic, no gene assigned.
- des-isopropyl-dihydro-fluvastatin-tetranor-glucuronide + H2O => des-isopropyl-dihydro-fluvastatin-tetranor + D-glucuronate in the cytosol. des-isopropyl-dihydro-fluvastatin-tetranor-glucuronide beta-glucuronidase, encoded by 997885.3.2132_56.peg or 997885.3.5493_56.peg.
- des-isopropyl-dihydro-fluvastatin-tetranor-glucuronide + H2O => des-isopropyl-dihydro-fluvastatin-tetranor + D-glucuronate in the periplasm. des-isopropyl-dihydro-fluvastatin-tetranor-glucuronide beta-glucuronidase  extracellular, periplasmatic, no gene assigned.
- H2O + Lactulose => D-Fructose + D-Galactose in the periplasm. B-Galactosidase (Lactulose), Extracellular, periplasmatic, no gene assigned.
- glycocholate + H2O => Cholate + Glycine + H+ in the periplasm. Glycocholate hydrolysis by bile salt hydrolase (EC 3.5.1.24), periplasmatic, no gene assigned.
- H2O + Heparan sulfate degradation product 12 => D-glucuronate + Heparan sulfate degradation product 13 in the periplasm. Beta-glucuronidase, heparin degradation, periplasmatic, no gene assigned.
- Galantamine Glucuronide + H2O => D-glucuronate + Galantamine in the cytosol. Galantamine Glucuronide beta-glucuronidase, encoded by 997885.3.2132_56.peg or 997885.3.5493_56.peg.
- Galantamine Glucuronide + H2O => D-glucuronate + Galantamine in the periplasm. Galantamine Glucuronide beta-glucuronidase  extracellular, periplasmatic, no gene assigned.
- Gemfibrozil 1-O-Beta-Glucuronide + H2O => D-glucuronate + Gemfibrozil + H+ in the cytosol. Gemfibrozil 1-O-Beta-Glucuronide beta-glucuronidase, encoded by 997885.3.2132_56.peg or 997885.3.5493_56.peg.
- Gemfibrozil 1-O-Beta-Glucuronide + H2O => D-glucuronate + Gemfibrozil + H+ in the periplasm. Gemfibrozil 1-O-Beta-Glucuronide beta-glucuronidase  extracellular, periplasmatic, no gene assigned.
- M3 Glucuronide + H2O => D-glucuronate + Gemfibrozil M3 (Benzoic Acid Metabolite) + H+ in the cytosol. M3 Glucuronide beta-glucuronidase, encoded by 997885.3.2132_56.peg or 997885.3.5493_56.peg.
- M3 Glucuronide + H2O => D-glucuronate + Gemfibrozil M3 (Benzoic Acid Metabolite) + H+ in the periplasm. M3 Glucuronide beta-glucuronidase  extracellular, periplasmatic, no gene assigned.
- M2 Glucuronide + H2O => D-glucuronate + Gemfibrozil M2 (Benzyl Alcohol Metabolite) + H+ in the cytosol. M2 Glucuronide beta-glucuronidase, encoded by 997885.3.2132_56.peg or 997885.3.5493_56.peg.
- M2 Glucuronide + H2O => D-glucuronate + Gemfibrozil M2 (Benzyl Alcohol Metabolite) + H+ in the periplasm. M2 Glucuronide beta-glucuronidase  extracellular, periplasmatic, no gene assigned.
- M1 Glucuronide + H2O => D-glucuronate + Gemfibrozil M1 (4-Ring Hydroxylated Metabolite) + H+ in the cytosol. M1 Glucuronide beta-glucuronidase, encoded by 997885.3.2132_56.peg or 997885.3.5493_56.peg.